Pathway: Biosynthesis of secondary metabolites - Bacillus velezensis UCMB5036 (part 3 of 3)
KEGG pathway baml01110
Organism: Bacillus velezensis UCMB5036 (Prokaryotes > Bacteria > Bacilli > Bacillus)
Derived from the reference map by orthology, which does not show that the pathway is active here.

[Further reactions]
  Phosphatidate <=> 1-Acyl-sn-glycerol 3-phosphate. Phosphatidate + CoA <=> 1-Acyl-sn-glycerol 3-phosphate + Acyl-CoA (R02241, EC 2.3.1.51). Catalysed by 1-acyl-sn-glycerol-3-phosphate acyltransferase: plsC (BAM5036_0879), ypkP (BAM5036_1923).
  1,2-Diacyl-sn-glycerol <=> Phosphatidate. ATP + 1,2-Diacyl-sn-glycerol <=> ADP + Phosphatidate (R02240, EC 2.7.1.107). Catalysed by diacylglycerol kinase (ATP): dagK (BAM5036_0633).
  ADP <=> ATP. ATP + NDP <=> ADP + Nucleoside triphosphate (R00331, EC 2.7.4.6). Catalysed by nucleoside-diphosphate kinase: ndk (BAM5036_2016).
  L-Ornithine <=> L-Glutamate 5-semialdehyde. L-Ornithine + 2-Oxoglutarate <=> L-Glutamate 5-semialdehyde + L-Glutamate (R00667, EC 2.6.1.13). Catalysed by ornithine--oxo-acid transaminase: rocD (BAM5036_3644).
  L-Glutamate 5-semialdehyde <=> L-Glutamyl 5-phosphate. L-Glutamate 5-semialdehyde + Orthophosphate + NADP+ <=> L-Glutamyl 5-phosphate + NADPH + H+ (R03313, EC 1.2.1.41). Catalysed by glutamate-5-semialdehyde dehydrogenase: proA (BAM5036_1229).
  N-Acetyl-L-glutamate 5-semialdehyde <=> N-Acetyl-L-glutamate 5-phosphate. N-Acetyl-L-glutamate 5-semialdehyde + Orthophosphate + NADP+ <=> N-Acetyl-L-glutamate 5-phosphate + NADPH + H+ (R03443, EC 1.2.1.38). Catalysed by N-acetyl-gamma-glutamyl-phosphate reductase: argC (BAM5036_1019).
  S-Adenosylmethioninamine + Putrescine <=> Spermidine. S-Adenosylmethioninamine + Putrescine <=> 5'-Methylthioadenosine + Spermidine (R01920, EC 2.5.1.16). Catalysed by spermidine synthase: speE (BAM5036_3391).
  sn-Glycerol 3-phosphate <=> Glycerone phosphate. sn-Glycerol 3-phosphate + NAD+ <=> Glycerone phosphate + NADH + H+ (R00842, EC 1.1.1.94). Catalysed by glycerol-3-phosphate dehydrogenase (NAD(P)+): gpsA (BAM5036_2026).
  sn-Glycerol 3-phosphate <=> Glycerone phosphate. sn-Glycerol 3-phosphate + NADP+ <=> Glycerone phosphate + NADPH + H+ (R00844, EC 1.1.1.94). Catalysed by glycerol-3-phosphate dehydrogenase (NAD(P)+): gpsA.
  sn-Glycerol 3-phosphate <=> Glycerone phosphate. sn-Glycerol 3-phosphate + FAD <=> Glycerone phosphate + FADH2 (R00848, EC 1.1.5.3). Catalysed by glycerol-3-phosphate dehydrogenase: glpD (BAM5036_0858).
  sn-Glycerol 3-phosphate <=> 1-Acyl-sn-glycerol 3-phosphate. Acyl phosphate + sn-Glycerol 3-phosphate <=> 1-Acyl-sn-glycerol 3-phosphate + Orthophosphate (R12241, EC 2.3.1.275). Catalysed by acyl phosphate:glycerol-3-phosphate acyltransferase: plsY (BAM5036_1727).
  D-Ribulose 5-phosphate <=> D-Xylulose 5-phosphate (R01529, EC 5.1.3.1). Catalysed by ribulose-phosphate 3-epimerase: rpe (BAM5036_1498).
  2-Polyprenyl-6-methoxy-1,4-benzoquinone <=> 2-Polyprenyl-3-methyl-6-methoxy-1,4-benzoquinone. 2-Polyprenyl-6-methoxy-1,4-benzoquinone + S-Adenosyl-L-methionine <=> 2-Polyprenyl-3-methyl-6-methoxy-1,4-benzoquinone + S-Adenosyl-L-homocysteine (R08774). Catalysed by demethylmenaquinone methyltransferase / 2-methoxy-6-polyprenyl-1,4-benzoquinol methylase: menH.
  D-Fructose 6-phosphate <=> D-Fructose 1,6-bisphosphate. ATP + D-Fructose 6-phosphate <=> ADP + D-Fructose 1,6-bisphosphate (R00756, EC 2.7.1.11). Catalysed by 6-phosphofructokinase 1: pfkA (BAM5036_2565).
  D-Fructose 1,6-bisphosphate <=> Glycerone phosphate + D-Glyceraldehyde 3-phosphate (R01068, EC 4.1.2.13). Catalysed by fructose-bisphosphate aldolase, class II: fbaA (BAM5036_3358).
  D-Glyceraldehyde 3-phosphate <=> Glycerone phosphate (R01015, EC 5.3.1.1). Catalysed by triosephosphate isomerase (TIM): tpiA (BAM5036_3042).
  D-Glyceraldehyde 3-phosphate <=> 3-Phospho-D-glyceroyl phosphate. D-Glyceraldehyde 3-phosphate + Orthophosphate + NAD+ <=> 3-Phospho-D-glyceroyl phosphate + NADH + H+ (R01061, EC 1.2.1.12, 1.2.1.59). Catalysed by glyceraldehyde 3-phosphate dehydrogenase (phosphorylating): gapA (BAM5036_3044); glyceraldehyde-3-phosphate dehydrogenase (NAD(P)+) (phosphorylating): gapB (BAM5036_2546).
  D-Glyceraldehyde 3-phosphate <=> 3-Phospho-D-glyceroyl phosphate. D-Glyceraldehyde 3-phosphate + Orthophosphate + NADP+ <=> 3-Phospho-D-glyceroyl phosphate + NADPH + H+ (R01063, EC 1.2.1.59). Catalysed by glyceraldehyde-3-phosphate dehydrogenase (NAD(P)+) (phosphorylating): gapB.
  D-Glyceraldehyde 3-phosphate + D-Fructose 6-phosphate <=> D-Erythrose 4-phosphate + D-Xylulose 5-phosphate. D-Fructose 6-phosphate + D-Glyceraldehyde 3-phosphate <=> D-Erythrose 4-phosphate + D-Xylulose 5-phosphate (R01067, EC 2.2.1.1). Catalysed by transketolase: tkt (BAM5036_1708).
  D-Glyceraldehyde 3-phosphate + Sedoheptulose 7-phosphate <=> D-Xylulose 5-phosphate + D-Ribose 5-phosphate. Sedoheptulose 7-phosphate + D-Glyceraldehyde 3-phosphate <=> D-Ribose 5-phosphate + D-Xylulose 5-phosphate (R01641, EC 2.2.1.1). Catalysed by transketolase: tkt.
  D-Ribose 5-phosphate <=> 5-Phospho-alpha-D-ribose 1-diphosphate. ATP + D-Ribose 5-phosphate <=> AMP + 5-Phospho-alpha-D-ribose 1-diphosphate (R01049, EC 2.7.6.1). Catalysed by ribose-phosphate pyrophosphokinase: prs (BAM5036_0054).
  D-Ribose 5-phosphate <=> D-Ribulose 5-phosphate (R01056, EC 5.3.1.6). Catalysed by ribose 5-phosphate isomerase B: ywlF (BAM5036_3338).
  D-Glyceraldehyde 3-phosphate + Sedoheptulose 7-phosphate <=> D-Erythrose 4-phosphate + D-Fructose 6-phosphate. Sedoheptulose 7-phosphate + D-Glyceraldehyde 3-phosphate <=> D-Erythrose 4-phosphate + D-Fructose 6-phosphate (R08575, EC 2.2.1.2). Catalysed by transaldolase: ywjH (BAM5036_3357).
  D-Fructose 6-phosphate <=> D-Fructose 1,6-bisphosphate. D-Fructose 1,6-bisphosphate + H2O <=> D-Fructose 6-phosphate + Orthophosphate (R00762, EC 3.1.3.11). Catalysed by fructose-1,6-bisphosphatase II: ywjI (BAM5036_3355); fructose-1,6-bisphosphatase III: fbp (BAM5036_3620).
  L-2-Aminoadipate <=> 2-Oxoadipate. L-2-Aminoadipate + 2-Oxoglutarate <=> 2-Oxoadipate + L-Glutamate (R01939, EC 2.6.1.39). Catalysed by 2-aminoadipate transaminase: lysN.
  2-Oxoadipate <=> Glutaryl-CoA. 2-Oxoadipate + CoA + NAD+ <=> Glutaryl-CoA + CO2 + NADH + H+ (R01933, EC 1.2.1.-). Catalysed by dihydrolipoyl dehydrogenase: acoL, pdhD, lpdV; 2-oxoglutarate dehydrogenase E2 component (dihydrolipoamide succinyltransferase): odhB.
  Deacetylcephalosporin C <=> Cephalosporin C. Cephalosporin C + H2O <=> Deacetylcephalosporin C + Acetate (R03062, EC 3.1.1.41). Catalysed by cephalosporin-C deacetylase: cah (BAM5036_0301).
  Indole <=> L-Tryptophan. L-Serine + Indole <=> L-Tryptophan + H2O (R00674, EC 4.2.1.20). Catalysed by tryptophan synthase alpha chain: trpA; tryptophan synthase beta chain: trpB.
  S-Adenosyl-L-methionine <=> S-Adenosylmethioninamine. S-Adenosyl-L-methionine + H+ <=> S-Adenosylmethioninamine + CO2 (R00178, EC 4.1.1.50). Catalysed by S-adenosylmethionine decarboxylase: speD (BAM5036_2545).
  2,3,4,5-Tetrahydrodipicolinate <=> N-Acetyl-L-2-amino-6-oxopimelate. 2,3,4,5-Tetrahydrodipicolinate + Acetyl-CoA + H2O <=> N-Acetyl-L-2-amino-6-oxopimelate + CoA (R04364, EC 2.3.1.89). Catalysed by tetrahydrodipicolinate N-acetyltransferase: dapH (BAM5036_1333).
  L-Arginine <=> Urea + L-Ornithine. L-Arginine + H2O <=> L-Ornithine + Urea (R00551, EC 3.5.3.1). Catalysed by arginase: argI (BAM5036_3642).
  L-Arginine <=> Agmatine. L-Arginine <=> Agmatine + CO2 (R00566, EC 4.1.1.19). Catalysed by arginine decarboxylase: speA (BAM5036_1386).
  Agmatine <=> Putrescine. Agmatine + H2O <=> Putrescine + Urea (R01157, EC 3.5.3.11). Catalysed by agmatinase: speB (BAM5036_3390).
  Propanoyl-CoA <=> (S)-Methylmalonyl-CoA. ATP + Propanoyl-CoA + HCO3- <=> ADP + Orthophosphate + (S)-Methylmalonyl-CoA (R01859, EC 6.4.1.3). Catalysed by propionyl-CoA carboxylase beta subunit: yqjD (BAM5036_2145).
  Prephenate <=> 3-(4-Hydroxyphenyl)pyruvate. Prephenate + NAD+ <=> 3-(4-Hydroxyphenyl)pyruvate + CO2 + NADH + H+ (R01728, EC 1.3.1.12). Catalysed by prephenate dehydrogenase: tyrA (BAM5036_2004).
  Isocitrate <=> Oxalosuccinate. Isocitrate + NADP+ <=> Oxalosuccinate + NADPH + H+ (R01899, EC 1.1.1.42). Catalysed by isocitrate dehydrogenase: icd (BAM5036_2557).
  Oxalosuccinate <=> 2-Oxoglutarate. Oxalosuccinate <=> 2-Oxoglutarate + CO2 (R00268, EC 1.1.1.42). Catalysed by isocitrate dehydrogenase: icd.
  (S)-Malate <=> Fumarate. (S)-Malate <=> Fumarate + H2O (R01082, EC 4.2.1.2). Catalysed by fumarate hydratase, class II: fumC (BAM5036_2928).
  D-Glucose 1-phosphate <=> alpha-D-Glucose 6-phosphate (R00959, EC 5.4.2.2). Catalysed by phosphoglucomutase: yhxB (BAM5036_0859).
  alpha-D-Glucose 6-phosphate <=> beta-D-Glucose 6-phosphate (R02739, EC 5.3.1.9). Catalysed by glucose-6-phosphate isomerase: pgi (BAM5036_2756).
  beta-D-Glucose 6-phosphate <=> D-Glucono-1,5-lactone 6-phosphate. beta-D-Glucose 6-phosphate + NADP+ <=> D-Glucono-1,5-lactone 6-phosphate + NADPH + H+ (R02736, EC 1.1.1.363, 1.1.1.49). Catalysed by glucose-6-phosphate 1-dehydrogenase: zwf (BAM5036_2139).
  D-Glucono-1,5-lactone 6-phosphate <=> 6-Phospho-D-gluconate. D-Glucono-1,5-lactone 6-phosphate + H2O <=> 6-Phospho-D-gluconate (R02035, EC 3.1.1.31). Catalysed by 6-phosphogluconolactonase: ykgB (BAM5036_1220).
  6-Phospho-D-gluconate <=> D-Ribulose 5-phosphate. 6-Phospho-D-gluconate + NADP+ <=> D-Ribulose 5-phosphate + CO2 + NADPH + H+ (R01528, EC 1.1.1.44). Catalysed by 6-phosphogluconate dehydrogenase: gndA (BAM5036_2140).
  6-Phospho-D-gluconate <=> D-Ribulose 5-phosphate. 6-Phospho-D-gluconate + NAD+ <=> D-Ribulose 5-phosphate + CO2 + NADH + H+ (R10221, EC 1.1.1.343). Catalysed by 6-phosphogluconate dehydrogenase: gndA.
  beta-D-Glucose 6-phosphate <=> D-Glucono-1,5-lactone 6-phosphate. beta-D-Glucose 6-phosphate + NAD+ <=> D-Glucono-1,5-lactone 6-phosphate + NADH + H+ (R10907, EC 1.1.1.363). Catalysed by glucose-6-phosphate 1-dehydrogenase: zwf.
  alpha-D-Glucose 6-phosphate <=> beta-D-Fructose 6-phosphate (R02740, EC 5.3.1.9). Catalysed by glucose-6-phosphate isomerase: pgi.
  alpha-D-Glucose 6-phosphate <=> D-Fructose 6-phosphate (R13199, EC 5.3.1.9). Catalysed by glucose-6-phosphate isomerase: pgi.
  D-Glucose 1-phosphate <=> D-Glucose 6-phosphate (R08639, EC 5.4.2.2). Catalysed by phosphoglucomutase: yhxB.
  D-Glucose 6-phosphate <=> D-Glucose. ATP + D-Glucose <=> ADP + D-Glucose 6-phosphate (R00299, EC 2.7.1.2). Catalysed by glucokinase: glcK (BAM5036_2239).
  D-Gluconic acid <=> 6-Phospho-D-gluconate. ATP + D-Gluconic acid <=> ADP + 6-Phospho-D-gluconate (R01737, EC 2.7.1.12). Catalysed by gluconokinase: gntK (BAM5036_3058).
  D-Glucose 6-phosphate <=> D-Fructose 6-phosphate (R00771, EC 5.3.1.9). Catalysed by glucose-6-phosphate isomerase: pgi.
  1D-myo-Inositol 3-phosphate <=> myo-Inositol. 1D-myo-Inositol 3-phosphate + H2O <=> myo-Inositol + Orthophosphate (R01187, EC 3.1.3.25). Catalysed by myo-inositol-1(or 4)-monophosphatase: yktc (BAM5036_0165), suhB (BAM5036_1390).
  myo-Inositol <=> 2,4,6/3,5-Pentahydroxycyclohexanone. myo-Inositol + NAD+ <=> 2,4,6/3,5-Pentahydroxycyclohexanone + NADH + H+ (R01183, EC 1.1.1.18). Catalysed by myo-inositol 2-dehydrogenase / D-chiro-inositol 1-dehydrogenase: iolG (BAM5036_3592).
  Starch <=> Maltose + Dextrin. Starch <=> Dextrin + Maltose (R02112, EC 3.2.1.1). Catalysed by alpha-amylase: amyE (BAM5036_0287).
  Maltodextrin <=> Maltose. Maltodextrin + H2O <=> Maltose (R11262, EC 3.2.1.1). Catalysed by alpha-amylase: amyE.
  L-Homoserine <=> O-Succinyl-L-homoserine. Succinyl-CoA + L-Homoserine <=> CoA + O-Succinyl-L-homoserine (R01777, EC 2.3.1.46). Catalysed by homoserine O-succinyltransferase/O-acetyltransferase: metA (BAM5036_1933).
  O-Succinyl-L-homoserine <=> Succinate + L-Cystathionine. O-Succinyl-L-homoserine + L-Cysteine <=> L-Cystathionine + Succinate (R03260, EC 2.5.1.48). Catalysed by cystathionine gamma-synthase: metI (BAM5036_1093).
  Succinate <=> Succinyl-CoA. ATP + Succinate + CoA <=> ADP + Orthophosphate + Succinyl-CoA (R00405, EC 6.2.1.5). Catalysed by succinyl-CoA synthetase alpha subunit: sucD (BAM5036_1530); succinyl-CoA synthetase beta subunit: sucC (BAM5036_1529).
  Succinate <=> Fumarate. Quinone + Succinate <=> Hydroquinone + Fumarate (R02164, EC 1.3.5.1). Catalysed by succinate dehydrogenase flavoprotein subunit: sdhA (BAM5036_2491); succinate dehydrogenase iron-sulfur subunit: sdhB (BAM5036_2490); succinate dehydrogenase cytochrome b subunit: sdhC (BAM5036_2492).
  L-Threonine <=> 2-Oxobutanoate. L-Threonine <=> 2-Oxobutanoate + Ammonia (R00996, EC 4.3.1.19). Catalysed by threonine dehydratase: ilvA.
  Penicillin <=> 6-Aminopenicillanate. Penicillin + H2O <=> Carboxylate + 6-Aminopenicillanate (R02170, EC 3.5.1.11). Catalysed by penicillin V amidase: yxeI (BAM5036_3515).
  Penicillin <=> Penicilloic acid. Penicillin + H2O <=> Penicilloic acid (R06363, EC 3.5.2.6). Catalysed by beta-lactamase class A: penP (BAM5036_1114).
  Fe-coproporphyrin III <=> Coproporphyrin III. Fe-coproporphyrin III + 2 H+ <=> Coproporphyrin III + Fe2+ (R11329, EC 4.99.1.9). Catalysed by protoporphyrin/coproporphyrin ferrochelatase: hemH.
  Aminofructose 6-phosphate <=> Iminoerythrose 4-phosphate. Aminofructose 6-phosphate + D-Ribose 5-phosphate <=> Iminoerythrose 4-phosphate + Sedoheptulose 7-phosphate (R06590, EC 2.2.1.1). Catalysed by transketolase: tkt.
  AMP <=> ADP. ATP + AMP <=> 2 ADP (R00127, EC 2.7.4.3). Catalysed by adenylate kinase: adk (BAM5036_0140).
  IMP <=> 1-(5'-Phosphoribosyl)-5-formamido-4-imidazolecarboxamide. IMP + H2O <=> 1-(5'-Phosphoribosyl)-5-formamido-4-imidazolecarboxamide (R01127, EC 3.5.4.10). Catalysed by phosphoribosylaminoimidazolecarboxamide formyltransferase / IMP cyclohydrolase: purH (BAM5036_0615).
  IMP <=> Xanthosine 5'-phosphate. IMP + NAD+ + H2O <=> Xanthosine 5'-phosphate + NADH + H+ (R01130, EC 1.1.1.205). Catalysed by IMP dehydrogenase: guaB (BAM5036_0010).
  Xanthosine 5'-phosphate <=> Xanthine. Xanthosine 5'-phosphate + Diphosphate <=> Xanthine + 5-Phospho-alpha-D-ribose 1-diphosphate (R02142, EC 2.4.2.22, 2.4.2.8). Catalysed by hypoxanthine phosphoribosyltransferase: hprT (BAM5036_0071); xanthine phosphoribosyltransferase: xpt (BAM5036_1955).
  Xanthosine 5'-phosphate <=> Xanthosine. Xanthosine 5'-phosphate + H2O <=> Xanthosine + Orthophosphate (R02719, EC 3.1.3.5). Catalysed by 5'-nucleotidase: BAM5036_0847, yunD (BAM5036_2861); 2',3'-cyclic-nucleotide 2'-phosphodiesterase / 3'-nucleotidase / 5'-nucleotidase: yfkN (BAM5036_0714).
  Xanthosine <=> Xanthine. Xanthosine + Orthophosphate <=> Xanthine + alpha-D-Ribose 1-phosphate (R02297, EC 2.4.2.1). Catalysed by purine-nucleoside phosphorylase: pupG (BAM5036_2086); purine-nucleoside phosphorylase: deoD (BAM5036_1874).
  L-Asparagine <=> L-Aspartate. L-Asparagine + H2O <=> L-Aspartate + Ammonia (R00485, EC 3.5.1.1). Catalysed by L-asparaginase: ansZ (BAM5036_0255), ansA (BAM5036_2096).
  Sulfate <=> Adenylyl sulfate. ATP + Sulfate <=> Diphosphate + Adenylyl sulfate (R00529, EC 2.7.7.4). Catalysed by sulfate adenylyltransferase: sat (BAM5036_1478).
  L-Asparagine <=> L-Aspartate. ATP + L-Aspartate + L-Glutamine + H2O <=> AMP + Diphosphate + L-Asparagine + L-Glutamate (R00578, EC 6.3.5.4). Catalysed by asparagine synthase (glutamine-hydrolysing): asnO (BAM5036_0995), asnB (BAM5036_2689).
  N-Acetylornithine <=> L-Ornithine. N-Acetylornithine + H2O <=> Acetate + L-Ornithine (R00669, EC 3.5.1.16). Catalysed by acetylornithine deacetylase: yodQ (BAM5036_1886).
  (S)-Lactate <=> Pyruvate. (S)-Lactate + NAD+ <=> Pyruvate + NADH + H+ (R00703, EC 1.1.1.27). Catalysed by L-lactate dehydrogenase: ldh (BAM5036_0288).
  Ethanol <=> Acetaldehyde. Ethanol + NADP+ <=> Acetaldehyde + NADPH + H+ (R00746, EC 1.1.1.2). Catalysed by alcohol dehydrogenase (NADP+): adhA (BAM5036_0504).
  Ethanol <=> Acetaldehyde. Ethanol + NAD+ <=> Acetaldehyde + NADH + H+ (R00754, EC 1.1.1.1). Catalysed by S-(hydroxymethyl)glutathione dehydrogenase / alcohol dehydrogenase: adhB (BAM5036_0315), adhB (BAM5036_0516); alcohol dehydrogenase, propanol-preferring: adh (BAM5036_1685).
  5-Phosphoribosylamine <=> 5-Phospho-alpha-D-ribose 1-diphosphate. 5-Phosphoribosylamine + Diphosphate + L-Glutamate <=> L-Glutamine + 5-Phospho-alpha-D-ribose 1-diphosphate + H2O (R01072, EC 2.4.2.14). Catalysed by amidophosphoribosyltransferase: purF (BAM5036_0612).
  L-Leucine <=> 4-Methyl-2-oxopentanoate. L-Leucine + H2O + NAD+ <=> 4-Methyl-2-oxopentanoate + Ammonia + NADH + H+ (R01088, EC 1.4.1.9). Catalysed by leucine dehydrogenase: bcd.
  L-Leucine <=> 4-Methyl-2-oxopentanoate. L-Leucine + 2-Oxoglutarate <=> 4-Methyl-2-oxopentanoate + L-Glutamate (R01090, EC 2.6.1.42). Catalysed by branched-chain amino acid aminotransferase: ilvE, ilvK.
  alpha-D-Glucose <=> beta-D-Glucose (R01602, EC 5.1.3.3). Catalysed by aldose 1-epimerase: galM (BAM5036_1785).
  beta-D-Glucose <=> beta-D-Glucose 6-phosphate. ATP + beta-D-Glucose <=> ADP + beta-D-Glucose 6-phosphate (R01600, EC 2.7.1.2). Catalysed by glucokinase: glcK.
  Apo-[acyl-carrier protein] <=> Acyl-carrier protein. CoA + Apo-[acyl-carrier protein] <=> Adenosine 3',5'-bisphosphate + Acyl-carrier protein (R01625, EC 2.7.8.7). Catalysed by holo-[acyl-carrier protein] synthase: acpS (BAM5036_0450).
  alpha-D-Glucose <=> alpha-D-Glucose 6-phosphate. ATP + alpha-D-Glucose <=> ADP + alpha-D-Glucose 6-phosphate (R01786, EC 2.7.1.2). Catalysed by glucokinase: glcK.
  N-Acetylornithine <=> N-Acetyl-L-glutamate 5-semialdehyde. N-Acetylornithine + 2-Oxoglutarate <=> N-Acetyl-L-glutamate 5-semialdehyde + L-Glutamate (R02283, EC 2.6.1.11). Catalysed by acetylornithine/N-succinyldiaminopimelate aminotransferase: argD (BAM5036_1022).
  N6-Acetyl-LL-2,6-diaminoheptanedioate <=> LL-2,6-Diaminoheptanedioate. N6-Acetyl-LL-2,6-diaminoheptanedioate + H2O <=> Acetate + LL-2,6-Diaminoheptanedioate (R02733, EC 3.5.1.47). Catalysed by N-acetyldiaminopimelate deacetylase: dapL (BAM5036_1334).
  (R,R)-Butane-2,3-diol <=> (R)-Acetoin. (R,R)-Butane-2,3-diol + NAD+ <=> (R)-Acetoin + NADH + H+ (R02946, EC 1.1.1.4). Catalysed by (R,R)-butanediol dehydrogenase / meso-butanediol dehydrogenase / diacetyl reductase: gutB (BAM5036_0166), bdhA (BAM5036_0585).
  (S)-3-Hydroxybutanoyl-CoA <=> Crotonoyl-CoA. (S)-3-Hydroxybutanoyl-CoA <=> Crotonoyl-CoA + H2O (R03026, EC 4.2.1.150). Catalysed by short-chain-enoyl-CoA hydratase: yngF (BAM5036_1771).
  Links (S)-2-Methylbutanoyl-CoA and CoA. (S)-2-Methylbutanoyl-CoA + Enzyme N6-(dihydrolipoyl)lysine <=> CoA + [Dihydrolipoyllysine-residue (2-methylpropanoyl)transferase] S-(2-methylbutanoyl)dihydrolipoyllysine (R03174, EC 2.3.1.168). Catalysed by 2-oxoisovalerate dehydrogenase E2 component (dihydrolipoyl transacylase): bkdB (BAM5036_2154).
  5-Phosphoribosylamine <=> 5'-Phosphoribosylglycinamide. ATP + 5-Phosphoribosylamine + Glycine <=> ADP + Orthophosphate + 5'-Phosphoribosylglycinamide (R04144, EC 6.3.4.13). Catalysed by phosphoribosylamine---glycine ligase: purD (BAM5036_0616).
  5'-Phosphoribosylglycinamide <=> 5'-Phosphoribosyl-N-formylglycinamide. 10-Formyltetrahydrofolate + 5'-Phosphoribosylglycinamide <=> Tetrahydrofolate + 5'-Phosphoribosyl-N-formylglycinamide (R04325, EC 2.1.2.2). Catalysed by phosphoribosylglycinamide formyltransferase 1: purN (BAM5036_0614).
  5'-Phosphoribosyl-N-formylglycinamide <=> 2-(Formamido)-N1-(5'-phosphoribosyl)acetamidine. ATP + 5'-Phosphoribosyl-N-formylglycinamide + L-Glutamine + H2O <=> ADP + Orthophosphate + 2-(Formamido)-N1-(5'-phosphoribosyl)acetamidine + L-Glutamate (R04463, EC 6.3.5.3). Catalysed by phosphoribosylformylglycinamidine synthase subunit PurS: purS (BAM5036_0609); phosphoribosylformylglycinamidine synthase subunit PurQ / glutaminase: purQ; phosphoribosylformylglycinamidine synthase subunit PurL: purL (BAM5036_0611).
  2-(Formamido)-N1-(5'-phosphoribosyl)acetamidine <=> Aminoimidazole ribotide. ATP + 2-(Formamido)-N1-(5'-phosphoribosyl)acetamidine <=> ADP + Orthophosphate + Aminoimidazole ribotide (R04208, EC 6.3.3.1). Catalysed by phosphoribosylformylglycinamidine cyclo-ligase: purM (BAM5036_0613).
  Aminoimidazole ribotide <=> 5-Carboxyamino-1-(5-phospho-D-ribosyl)imidazole. ATP + Aminoimidazole ribotide + HCO3- <=> ADP + Orthophosphate + 5-Carboxyamino-1-(5-phospho-D-ribosyl)imidazole (R07404, EC 6.3.4.18). Catalysed by 5-(carboxyamino)imidazole ribonucleotide synthase: purK (BAM5036_0606).
  5-Carboxyamino-1-(5-phospho-D-ribosyl)imidazole <=> 1-(5-Phospho-D-ribosyl)-5-amino-4-imidazolecarboxylate (R07405, EC 5.4.99.18). Catalysed by 5-(carboxyamino)imidazole ribonucleotide mutase: purE (BAM5036_0605).
  1-(5-Phospho-D-ribosyl)-5-amino-4-imidazolecarboxylate <=> 1-(5'-Phosphoribosyl)-5-amino-4-(N-succinocarboxamide)-imidazole. ATP + 1-(5-Phospho-D-ribosyl)-5-amino-4-imidazolecarboxylate + L-Aspartate <=> ADP + Orthophosphate + 1-(5'-Phosphoribosyl)-5-amino-4-(N-succinocarboxamide)-imidazole (R04591, EC 6.3.2.6). Catalysed by phosphoribosylaminoimidazole-succinocarboxamide synthase: purC (BAM5036_0608).
  1-(5'-Phosphoribosyl)-5-amino-4-(N-succinocarboxamide)-imidazole <=> 1-(5'-Phosphoribosyl)-5-amino-4-imidazolecarboxamide. 1-(5'-Phosphoribosyl)-5-amino-4-(N-succinocarboxamide)-imidazole <=> Fumarate + 1-(5'-Phosphoribosyl)-5-amino-4-imidazolecarboxamide (R04559, EC 4.3.2.2). Catalysed by adenylosuccinate lyase: purB (BAM5036_0607).
  1-(5'-Phosphoribosyl)-5-amino-4-imidazolecarboxamide <=> 1-(5'-Phosphoribosyl)-5-formamido-4-imidazolecarboxamide. 10-Formyltetrahydrofolate + 1-(5'-Phosphoribosyl)-5-amino-4-imidazolecarboxamide <=> Tetrahydrofolate + 1-(5'-Phosphoribosyl)-5-formamido-4-imidazolecarboxamide (R04560, EC 2.1.2.3). Catalysed by phosphoribosylaminoimidazolecarboxamide formyltransferase / IMP cyclohydrolase: purH.
  5'-Phosphoribosylglycinamide <=> 5'-Phosphoribosyl-N-formylglycinamide. Formate + ATP + 5'-Phosphoribosylglycinamide <=> ADP + Orthophosphate + 5'-Phosphoribosyl-N-formylglycinamide (R06974, EC 6.3.1.21). Catalysed by phosphoribosylglycinamide formyltransferase 2: purT (BAM5036_0223).
  N6-Acetyl-LL-2,6-diaminoheptanedioate <=> N-Acetyl-L-2-amino-6-oxopimelate. N6-Acetyl-LL-2,6-diaminoheptanedioate + 2-Oxoglutarate <=> N-Acetyl-L-2-amino-6-oxopimelate + L-Glutamate (R04467, EC 2.6.1.-). Catalysed by aminotransferase: dapX (BAM5036_1315).
  2-Octaprenyl-6-methoxy-1,4-benzoquinone <=> 2-Octaprenyl-3-methyl-6-methoxy-1,4-benzoquinone. 2-Octaprenyl-6-methoxy-1,4-benzoquinone + S-Adenosyl-L-methionine <=> 2-Octaprenyl-3-methyl-6-methoxy-1,4-benzoquinone + S-Adenosyl-L-homocysteine (R04990). Catalysed by demethylmenaquinone methyltransferase / 2-methoxy-6-polyprenyl-1,4-benzoquinol methylase: menH.
  meso-2,3-Butanediol <=> (S)-Acetoin. meso-2,3-Butanediol + NAD+ <=> (S)-Acetoin + NADH + H+ (R10504, EC 1.1.1.-). Catalysed by (R,R)-butanediol dehydrogenase / meso-butanediol dehydrogenase / diacetyl reductase: gutB, bdhA.
  Links Sinigrin and Sinigrin-6-phosphate. Sinigrin + Protein N(pi)-phospho-L-histidine <=> Sinigrin-6-phosphate + Protein histidine (R13791, EC 2.7.1.-). Catalysed by beta-glucoside PTS system EIICBA component: bglP (BAM5036_3558).
  UDP-glucose <=> D-Glucose 1-phosphate. UTP + D-Glucose 1-phosphate <=> Diphosphate + UDP-glucose (R00289, EC 2.7.7.9). Catalysed by UTP--glucose-1-phosphate uridylyltransferase: yngB (BAM5036_1768), gtaB (BAM5036_3205).
  D-Fructose <=> D-Fructose 6-phosphate. ATP + D-Fructose <=> ADP + D-Fructose 6-phosphate (R00760, EC 2.7.1.4). Catalysed by fructokinase: ydjE (BAM5036_0576), gmuE (BAM5036_3511).
  Sucrose <=> D-Fructose. Sucrose + H2O <=> D-Fructose + D-Glucose (R00801, EC 3.2.1.20, 3.2.1.26). Catalysed by alpha-glucosidase: yugT (BAM5036_2748); beta-fructofuranosidase: cscA (BAM5036_3094), sacA (BAM5036_3451).
  (S)-3-Methyl-2-oxopentanoic acid + Enzyme N6-(lipoyl)lysine <=> [Dihydrolipoyllysine-residue (2-methylpropanoyl)transferase] S-(2-methylbutanoyl)dihydrolipoyllysine + CO2 (R04225, EC 1.2.4.4). Catalysed by 2-oxoisovalerate dehydrogenase E1 component subunit alpha: bkdAA (BAM5036_2156); 2-oxoisovalerate dehydrogenase E1 component subunit beta: bkdAB (BAM5036_2155).
  Prephytoene diphosphate <=> all-trans-Phytoene + Diphosphate (R07270, EC 2.5.1.32). Catalysed by 15-cis-phytoene synthase: yisP.
  Enzyme N6-(dihydrolipoyl)lysine + NAD+ <=> Enzyme N6-(lipoyl)lysine + NADH + H+ (R07618, EC 1.8.1.4). Catalysed by dihydrolipoyl dehydrogenase: acoL, pdhD, lpdV.
  Sinigrin-6-phosphate + H2O <=> Allyl isothiocyanate + Sulfate + D-Glucose 6-phosphate (R13792, EC 3.2.1.86). Catalysed by 6-phospho-beta-glucosidase: bglC (BAM5036_0318), bglA (BAM5036_1868), gmuD (BAM5036_3510), bglH (BAM5036_3557).

[Other genes on the map]
  nosA (BAM5036_0694): nitric-oxide synthase [K00491; EC 1.14.14.47]
  plsX (BAM5036_1508): phosphate:acyl-ACP acyltransferase [K03621; EC 2.3.1.274]
  lytD (BAM5036_3214): exported N-acetylglucosaminidase (major autolysin) (CWBP90) [K23989; EC 3.2.1.96]

[Modules complete in this genome]
  Valine/isoleucine biosynthesis, pyruvate => valine / 2-oxobutanoate => isoleucine (M00019)
  Cysteine biosynthesis, serine => cysteine (M00021)
  Shikimate pathway, phosphoenolpyruvate + erythrose-4P => chorismate (M00022)
  Riboflavin biosynthesis, plants and bacteria, GTP => riboflavin/FMN/FAD (M00125)
  C10-C20 isoprenoid biosynthesis, bacteria (M00364)
  Histidine biosynthesis, PRPP => histidine (M00026)
  Menaquinone biosynthesis, chorismate (+ polyprenyl-PP) => menaquinol (M00116)
  Pantothenate biosynthesis, valine/L-aspartate => pantothenate (M00119)
  Threonine biosynthesis, aspartate => homoserine => threonine (M00018)
  C5 isoprenoid biosynthesis, non-mevalonate pathway (M00096)
  Leucine biosynthesis, 2-oxoisovalerate => 2-oxoisocaproate (M00432)
  Siroheme biosynthesis, glutamyl-tRNA => siroheme (M00846)
  dTDP-L-Rha biosynthesis, Glc-1P => dTDP-L-Rha (M00793)
  Bacilysin biosynthesis, prephenate => bacilysin (M00787)
